A KEGG organism pathway
Organism: Escherichia coli K-12 DH10B (Prokaryotes > Bacteria > Enterobacteria > Escherichia)
Derived from the reference map by orthology, which does not show that the pathway is active here.

Reaction sequence 1 (genes listed for only part of it)
1. Pyruvate => (S)-2-Acetolactate. (S)-2-Acetolactate + CO2 <=> 2 Pyruvate (R00226, EC 2.2.1.6). Catalysed by acetolactate synthase I/II/III large subunit: ilvB (ECDH10B_3854); acetolactate synthase I/III small subunit: ilvN (ECDH10B_3853); acetolactate synthase II small subunit: ilvM (ECDH10B_3958).
2. (S)-2-Acetolactate <=> 3-Hydroxy-3-methyl-2-oxobutanoic acid (R05071, EC 1.1.1.86). Catalysed by ketol-acid reductoisomerase: ilvC (ECDH10B_3963).
3. 3-Hydroxy-3-methyl-2-oxobutanoic acid <=> (R)-2,3-Dihydroxy-3-methylbutanoate. (R)-2,3-Dihydroxy-3-methylbutanoate + NADP+ <=> 3-Hydroxy-3-methyl-2-oxobutanoic acid + NADPH + H+ (R04440, EC 1.1.1.86). Catalysed by ketol-acid reductoisomerase: ilvC.
Alternative to steps 2-3: (S)-2-Acetolactate => (R)-2,3-Dihydroxy-3-methylbutanoate. (R)-2,3-Dihydroxy-3-methylbutanoate + NADP+ <=> (S)-2-Acetolactate + NADPH + H+ (R04439, EC 1.1.1.86). Catalysed by ketol-acid reductoisomerase: ilvC.
4. (R)-2,3-Dihydroxy-3-methylbutanoate => 3-Methyl-2-oxobutanoic acid. Reaction R04441. No gene is listed for this step.
5. 3-Methyl-2-oxobutanoic acid => L-Valine. L-Valine + 2-Oxoglutarate <=> 3-Methyl-2-oxobutanoic acid + L-Glutamate (R01214, EC 2.6.1.42). Catalysed by branched-chain amino acid aminotransferase: ilvE (ECDH10B_3959).
6. New starting compound: 2-Oxobutanoate => (S)-2-Aceto-2-hydroxybutanoate. Pyruvate + 2-Oxobutanoate <=> (S)-2-Aceto-2-hydroxybutanoate + CO2 (R08648, EC 2.2.1.6). Catalysed by acetolactate synthase I/II/III large subunit: ilvB; acetolactate synthase I/III small subunit: ilvN; acetolactate synthase II small subunit: ilvM.
7. (S)-2-Aceto-2-hydroxybutanoate <=> (R)-3-Hydroxy-3-methyl-2-oxopentanoate (R05069, EC 1.1.1.86). Catalysed by ketol-acid reductoisomerase: ilvC.
8. (R)-3-Hydroxy-3-methyl-2-oxopentanoate <=> (R)-2,3-Dihydroxy-3-methylpentanoate. (R)-2,3-Dihydroxy-3-methylpentanoate + NADP+ <=> (R)-3-Hydroxy-3-methyl-2-oxopentanoate + NADPH + H+ (R05068, EC 1.1.1.86). Catalysed by ketol-acid reductoisomerase: ilvC.
9. (R)-2,3-Dihydroxy-3-methylpentanoate => (S)-3-Methyl-2-oxopentanoic acid. Reaction R05070. No gene is listed for this step.
10. (S)-3-Methyl-2-oxopentanoic acid => L-Isoleucine. L-Isoleucine + 2-Oxoglutarate <=> (S)-3-Methyl-2-oxopentanoic acid + L-Glutamate (R02199, EC 2.6.1.42). Catalysed by branched-chain amino acid aminotransferase: ilvE.

Further reactions
L-Threonine => 2-Oxobutanoate. L-Threonine <=> 2-Oxobutanoate + Ammonia (R00996, EC 4.3.1.19). Catalysed by threonine dehydratase: tdcB (ECDH10B_3291), ilvA (ECDH10B_3961).
3-Methyl-2-oxobutanoic acid <=> L-Valine. L-Valine + Pyruvate <=> 3-Methyl-2-oxobutanoic acid + L-Alanine (R01215, EC 2.6.1.66). Catalysed by valine--pyruvate aminotransferase: avtA (ECDH10B_3753); alanine-synthesizing transaminase: yfbQ (ECDH10B_2452).
L-Leucine <=> 4-Methyl-2-oxopentanoate. L-Leucine + 2-Oxoglutarate <=> 4-Methyl-2-oxopentanoate + L-Glutamate (R01090, EC 2.6.1.42). Catalysed by branched-chain amino acid aminotransferase: ilvE.

The pathway described above: Valine, leucine and isoleucine biosynthesis - Escherichia coli K-12 DH10B
KEGG pathway ecd00290
Class: Metabolism > Amino acid metabolism
